Arginine and proline metabolism in Duganella sp. CF402
Subsystem of Duganella_sp_CF402 (ranjanpornl/smetana_tests), a genome-scale metabolic model of Duganella sp. CF402. It holds 6 reactions and 1 gene.
The model file names no subsystems; reactions are grouped by the subsystem or pathway that their identifiers have in BiGG, VMH, KEGG or MetaCyc, so a group may be only a fragment of its pathway.

- 4-Aminobutanoate + 2-Oxoglutarate → L-Glutamate + Succinic semialdehyde in the cytosol. 4-aminobutyrate transaminase (EC 2.6.1.19), no gene assigned.
- 2-Oxoglutarate + Ornithine ⇌ L-Glutamate 5-semialdehyde + L-Glutamate in the cytosol. Ornithine transaminase (EC 2.6.1.13), no gene assigned.
- Ornithine ⇌ Ammonium + L-Proline in the cytosol. Ornithine cyclodeaminase (EC 4.3.1.12), no gene assigned.
- L 1 Pyrroline 3 hydroxy 5 carboxylate + 2 H+ + NADPH ⇌ Trans 4 Hydroxy L proline + NADP+ in the cytosol. L hydroxyproline reductase  NADP (EC 1.5.1.12, 1.5.1.2), no gene assigned.
- Trans 4 Hydroxy L proline + NAD+ ⇌ L 1 Pyrroline 3 hydroxy 5 carboxylate + 2 H+ + NADH in the cytosol. Trans-4-Hydroxy-L-proline:NAD+ 5-oxidoreductase Arginine and proline metabolism EC:1.5.1.2 (EC 1.5.1.12), no gene assigned.
- L 1 Pyrroline 3 hydroxy 5 carboxylate + 2 H2O + NAD+ → L erythro 4 Hydroxyglutamate + H+ + NADH in the cytosol. L-1-pyrroline-3-hydroxy-5-carboxylate dehydrogenase (EC 1.2.1.88, 1.5.1.12), encoded by Ga0066743_5077.